Reactions with no subsystem in Pantoea dispersa
Subsystem of Pantoea.dispersa_15_model (LanCong07/maize), a genome-scale metabolic model of Pantoea dispersa. It holds 107 reactions and 1 gene.

- Decanoyl-CoA (n-C10:0CoA) + NAD+ → Trans-Dec-2-enoyl-CoA + H+ + NADH in the cytosol. Acyl-CoA dehydrogenase (decanoyl-CoA) (EC 1.3.99.3), encoded by bin4_SPAdes_re_assembly_contigs_fa_39.
- Dodecanoyl-CoA (n-C12:0CoA) + NAD+ → Trans-Dodec-2-enoyl-CoA + H+ + NADH in the cytosol. Acyl-CoA dehydrogenase (dodecanoyl-CoA), encoded by bin4_SPAdes_re_assembly_contigs_fa_39.
- Flavodoxin (oxidized) - obsolete + H+ + NADPH → Flavodoxin (reduced) - obsolete + NADP+ in the cytosol. Flavodoxin reductase (NADPH) (EC 1.19.1.1), no gene assigned.
- 2',3'-Cyclic AMP ⇌ in the extracellular space. 2',3'-Cyclic AMP exchange, no gene assigned.
- 2',3'-Cyclic CMP ⇌ in the extracellular space. 2',3'-Cyclic CMP exchange, no gene assigned.
- 2',3'-Cyclic GMP ⇌ in the extracellular space. 2',3'-Cyclic GMP exchange, no gene assigned.
- 2',3'-Cyclic UMP ⇌ in the extracellular space. 2',3'-Cyclic UMP exchange, no gene assigned.
- 2-Oxobutanoate ⇌ in the extracellular space. 2-Oxobutanoate exchange, no gene assigned.
- Guanosine 3 phosphate ⇌ in the extracellular space. 3'-GMP exchange, no gene assigned.
- 6-Phospho-D-gluconate ⇌ in the extracellular space. 6 Phospho D gluconate exchange, no gene assigned.
- L-alanine-D-glutamate-meso-2,6-diaminoheptanedioate ⇌ in the extracellular space. L-alanine-D-glutamate-meso-2,6-diaminoheptanedioate exchange, no gene assigned.
- L-alanine-D-glutamate ⇌ in the extracellular space. L-alanine-D-glutamate exchange, no gene assigned.
- L-alanine-L-glutamate ⇌ in the extracellular space. L-alanine-L-glutamate exchange, no gene assigned.
- 3 hydroxydecanoic acid ⇌ in the extracellular space. R  3 hydroxydecanoic acid exchange, no gene assigned.
- Acetate ⇌ in the extracellular space. Acetate exchange, no gene assigned.
- Acetone ⇌ in the extracellular space. Acetone exchange, no gene assigned.
- N-Acetyl-D-mannosamine ⇌ in the extracellular space. N-Acetyl-D-mannosamine exchange, no gene assigned.
- Adenosine ⇌ in the extracellular space. Adenosine exchange, no gene assigned.
- Ala L asp L ⇌ in the extracellular space. Ala L asp L exchange, no gene assigned.
- Ala-L-Thr-L ⇌ in the extracellular space. EX_ala_L_thr__L_e, no gene assigned.
- D-Alanine ⇌ in the extracellular space. D-Alanine exchange, no gene assigned.
- D-Alanyl-D-alanine ⇌ in the extracellular space. D-Alanyl-D-alanine exchange, no gene assigned.
- AMP ⇌ in the extracellular space. AMP exchange, no gene assigned.
- N-Acetyl-D-glucosamine(anhydrous)N-Acetylmuramic acid ⇌ in the extracellular space. N-Acetyl-D-glucosamine(anhydrous)N-Acetylmuramic acid exchange, no gene assigned.
- L-Arginine ⇌ in the extracellular space. L-Arginine exchange, no gene assigned.
- L-Asparagine ⇌ in the extracellular space. L-Asparagine exchange, no gene assigned.
- Benzoate ⇌ in the extracellular space. Benzoate exchange, no gene assigned.
- Calcium ⇌ in the extracellular space. Calcium exchange (EC 3.6.3.8), no gene assigned.
- Cellulose (n=4 repeating units) ⇌ in the extracellular space. Cellulose (n=4 repeating units) exchange, no gene assigned.
- Cellobiose ⇌ in the extracellular space. Cellobiose exchange, no gene assigned.
- Cys Gly ⇌ in the extracellular space. Cys-Gly exchange, no gene assigned.
- Choline ⇌ in the extracellular space. Choline exchange, no gene assigned.
- Chloride ⇌ in the extracellular space. Chloride exchange, no gene assigned.
- CMP ⇌ in the extracellular space. CMP exchange, no gene assigned.
- CO2 ⇌ in the extracellular space. CO2 exchange, no gene assigned.
- CoA ⇌ in the extracellular space. EX coa LPAREN e RPAREN, no gene assigned.
- Co2+ ⇌ in the extracellular space. Co2+ exchange, no gene assigned.
- Copper ⇌ in the extracellular space. Cu2+ exchange, no gene assigned.
- Hydrogen cyanide ⇌ in the extracellular space. Hydrogen cyanide exchange, no gene assigned.
- L-Cysteine ⇌ in the extracellular space. L-Cysteine exchange, no gene assigned.
- Cytidine ⇌ in the extracellular space. Cytidine exchange, no gene assigned.
- Decanoate (n-C10:0) ⇌ in the extracellular space. Decanoate (n-C10:0) exchange, no gene assigned.
- Dodecanoate (n-C12:0) ⇌ in the extracellular space. Dodecanoate (n-C12:0) exchange, no gene assigned.
- Dihydroxyacetone ⇌ in the extracellular space. Dihydroxyacetone exchange, no gene assigned.
- DTMP ⇌ in the extracellular space. DTMP exchange, no gene assigned.
- Ethanol ⇌ in the extracellular space. Ethanol exchange, no gene assigned.
- D-Fructose 6-phosphate ⇌ in the extracellular space. D-fructose 6-phosphate exchange, no gene assigned.
- Fe2+ ⇌ in the extracellular space. Fe2+ exchange, no gene assigned.
- Iron (Fe3+) ⇌ in the extracellular space. Fe3+ exchange, no gene assigned.
- Ferrypyoverdine P putida KT2440 specific ⇌ in the extracellular space. Ferrypyoverdine  P putida KT2440 specific  exchange, no gene assigned.
- Folate ⇌ in the extracellular space. EX fol LPAREN e RPAREN, no gene assigned.
- Glyoxylate ⇌ in the extracellular space. Glyoxylate exchange, no gene assigned.
- Glycine betaine ⇌ in the extracellular space. Glycine betaine exchange, no gene assigned.
- GMP ⇌ in the extracellular space. GMP exchange, no gene assigned.
- Guanosine ⇌ in the extracellular space. Guanosine exchange, no gene assigned.
- Reduced glutathione ⇌ in the extracellular space. Reduced glutathione exchange, no gene assigned.
- H2O ⇌ in the extracellular space. H2O exchange, no gene assigned.
- H+ ⇌ in the extracellular space. H+ exchange, no gene assigned.
- Hexadecanoate (n-C16:0) ⇌ in the extracellular space. Hexadecanoate (n-C16:0) exchange, no gene assigned.
- Hexadecenoate (n-C16:1) ⇌ in the extracellular space. Hexadecenoate (n-C16:1) exchange, no gene assigned.
- L-Histidine ⇌ in the extracellular space. L-Histidine exchange, no gene assigned.
- Hexanoate (n-C6:0) ⇌ in the extracellular space. Hexanoate (n-C6:0) exchange, no gene assigned.
- Hypoxanthine ⇌ in the extracellular space. Hypoxanthine exchange, no gene assigned.
- L-Isoleucine ⇌ in the extracellular space. L-Isoleucine exchange, no gene assigned.
- Indole ⇌ in the extracellular space. Indole exchange, no gene assigned.
- Potassium ⇌ in the extracellular space. K+ exchange, no gene assigned.
- L-Leucine ⇌ in the extracellular space. L-Leucine exchange, no gene assigned.
- L-Lysine ⇌ in the extracellular space. L-Lysine exchange, no gene assigned.
- Maltoheptaose ⇌ in the extracellular space. EX malthp LPAREN e RPAREN, no gene assigned.
- Melibiose ⇌ in the extracellular space. Melibiose exchange, no gene assigned.
- L-Methionine ⇌ in the extracellular space. L-Methionine exchange, no gene assigned.
- Magnesium ⇌ in the extracellular space. Mg exchange, no gene assigned.
- Manganese ⇌ in the extracellular space. Mn2+ exchange, no gene assigned.
- Nicotinate ⇌ in the extracellular space. Nicotinate exchange, no gene assigned.
- NMN ⇌ in the extracellular space. NMN exchange, no gene assigned.
- Nitrite ⇌ in the extracellular space. Nitrite exchange, no gene assigned.
- O2 ⇌ in the extracellular space. O2 exchange, no gene assigned.
- Octadecanoate (n-C18:0) ⇌ in the extracellular space. Octadecanoate (n-C18:0) exchange, no gene assigned.
- Octadecenoate (n-C18:1) ⇌ in the extracellular space. Octadecenoate (n-C18:1) exchange, no gene assigned.
- Octanoate (n-C8:0) ⇌ in the extracellular space. Octanoate (n-C8:0) exchange, no gene assigned.
- Octacosanoyl-CoA ⇌ in the extracellular space. Octscoa exchange, no gene assigned.
- L-Phenylalanine ⇌ in the extracellular space. L-Phenylalanine exchange, no gene assigned.
- Phosphate ⇌ in the extracellular space. Phosphate exchange, no gene assigned.
- (R)-Pantothenate ⇌ in the extracellular space. (R)-Pantothenate exchange, no gene assigned.
- Propanoyl phosphate ⇌ in the extracellular space. Propanoyl phosphate exchange, no gene assigned.
- L-Proline ⇌ in the extracellular space. L-Proline exchange, no gene assigned.
- L-Prolinylglycine ⇌ in the extracellular space. L-Prolinylglycine exchange, no gene assigned.
- Pyoverdine P putida specific ⇌ in the extracellular space. Pyoverdine  P putida specific  exchange, no gene assigned.
- Pyruvate ⇌ in the extracellular space. Pyruvate exchange, no gene assigned.
- Quinate ⇌ in the extracellular space. Quinate exchange, no gene assigned.
- Riboflavin C17H20N4O6 ⇌ in the extracellular space. Riboflavin exchange, no gene assigned.
- Sulfate ⇌ in the extracellular space. Sulfate exchange, no gene assigned.
- Succinate ⇌ in the extracellular space. Succinate exchange, no gene assigned.
- Thiocyanate ⇌ in the extracellular space. Thiocyanate exchange, no gene assigned.
- Thiamin ⇌ in the extracellular space. Thiamin exchange, no gene assigned.
- L-Threonine ⇌ in the extracellular space. L-Threonine exchange, no gene assigned.
- L-Tryptophan ⇌ in the extracellular space. L-Tryptophan exchange, no gene assigned.
- Tetradecanoate (n-C14:0) ⇌ in the extracellular space. Tetradecanoate (n-C14:0) exchange, no gene assigned.
- Tetradecenoate (n-C14:1) ⇌ in the extracellular space. Tetradecenoate (n-C14:1) exchange, no gene assigned.
- L-Tyrosine ⇌ in the extracellular space. L-Tyrosine exchange, no gene assigned.
- UDP-N-acetyl-3-O-(1-carboxyvinyl)-D-glucosamine ⇌ in the extracellular space. EX_uaccg_e, no gene assigned.
- Undecaprenyl phosphate ⇌ in the extracellular space. Undecaprenyl phosphate exchange, no gene assigned.
- Uridine ⇌ in the extracellular space. Uridine exchange, no gene assigned.
- L-Valine ⇌ in the extracellular space. L-Valine exchange, no gene assigned.
- Xanthine ⇌ in the extracellular space. Xanthine exchange, no gene assigned.
- Zinc ⇌ in the extracellular space. Zinc exchange, no gene assigned.
- 0.000223 10-Formyltetrahydrofolate + 0.513689 L-Alanine + 0.000223 S-Adenosyl-L-methionine + 0.295792 L-Arginine + 0.241055 L-Asparagine + 0.241055 L-Aspartate + 54.1248 ATP + 0.005205 Calcium + 0.005205 Chloride + 0.000576 CoA + 0.0001 Co2+ + 0.133508 CTP + 0.000709 Copper + 0.09158 L-Cysteine + 0.026166 DATP + 0.027017 DCTP + 0.027017 DGTP + 0.026166 DTTP + 0.000223 FAD + 0.006715 Fe2+ + 0.007808 Iron (Fe3+) + 0.26316 L-Glutamine + 0.26316 L-Glutamate + 0.612638 Glycine + 0.215096 GTP + 48.6015 H2O + 0.094738 L-Histidine + 0.290529 L-Isoleucine + 0.195193 Potassium + 0.450531 L-Leucine + 0.343161 L-Lysine + 0.153686 L-Methionine + 0.008675 Magnesium + 0.000223 5,10-Methylenetetrahydrofolate + 0.000691 Manganese + 0.0001 Menaquinol 8 + 0.001831 NAD+ + 0.000447 NADP+ + 0.185265 L-Phenylalanine + 0.221055 L-Proline + 0.000223 Pyridoxal 5'-phosphate + 0.000223 Riboflavin C17H20N4O6 + 0.215792 L-Serine + 0.004338 Sulfate + 0.000223 5,6,7,8-Tetrahydrofolate + 0.000223 Thiamine diphosphate + 0.253687 L-Threonine + 0.056843 L-Tryptophan + 0.137896 L-Tyrosine + 0.1 Undecaprenyl-diphospho-N-acetylmuramoyl-(N-acetylglucosamine)-L-ala-D-glu-meso-2,6-diaminopimeloyl-D-ala-D-ala + 0.144104 UTP + 0.423162 L-Valine + 0.000341 Zinc → 53.95 ADP + 53.95 H+ + 53.9457 Phosphate + 0.773903 Diphosphate in the cytosol. Biomass reaction, no gene assigned.